Cofactor and Prosthetic Group Biosynthesis in an organism or community that the file does not name
Subsystem of SRR9222262.asm1 (Gibbons-Lab/2021_microbiome_course_data), a genome-scale metabolic model of an organism or community that the file does not name. It holds 114 reactions and 100 genes.
The model file names no subsystems; reactions are grouped by the subsystem or pathway that their identifiers have in BiGG, VMH, KEGG or MetaCyc, so a group may be only a fragment of its pathway.

1. 4-amino-4-deoxychorismate synthase (ADCS), EC 2.6.1.85
   Chorismate + L-Glutamine => 4-amino-4-deoxychorismate + L-Glutamate  (cytosol)
   Genes: k141_74_174 or k141_74_692 or k141_74_693 or (k141_74_213 and k141_74_693) or (k141_74_692 and k141_74_693)

2. 4-aminobenzoate synthase (ADCL), EC 4.1.3.38
   4-amino-4-deoxychorismate => 4-Aminobenzoate + H+ + Pyruvate  (cytosol)
   Genes: k141_27_7 or k141_74_174 or k141_74_693

3. Dihydropteroate synthase (DHPS2), EC 2.5.1.15
   4-Aminobenzoate + 6-hydroxymethyl-dihydropterin pyrophosphate => Dihydropteroate + Diphosphate  (cytosol)
   Genes: k141_53_230

4. Dihydrofolate synthase (DHFS), EC 6.3.2.12, 6.3.2.17
   ATP + Dihydropteroate + L-Glutamate => ADP + 7,8-Dihydrofolate + H+ + Phosphate  (cytosol)
   Genes: k141_74_568

5. Dihydrofolate reductase (DHFR), EC 1.5.1.3
   7,8-Dihydrofolate + H+ + NADPH <=> NADP+ + 5,6,7,8-Tetrahydrofolate  (cytosol)
   Genes: k141_21_244 or k141_21_245 or k141_53_230 or k141_59_75

6. 1-deoxy-D-xylulose 5-phosphate synthase (DXPS), EC 2.2.1.7
   Glyceraldehyde 3-phosphate + H+ + Pyruvate => CO2 + 1-deoxy-D-xylulose 5-phosphate  (cytosol)
   Genes: k141_39_33

7. 1-deoxy-D-xylulose reductoisomerase (DXPRIi), EC 1.1.1.267
   1-deoxy-D-xylulose 5-phosphate + H+ + NADPH => 2-C-methyl-D-erythritol 4-phosphate + NADP+  (cytosol)
   Genes: k141_30_66

8. 2-C-methyl-D-erythritol 4-phosphate cytidylyltransferase (MEPCT), EC 2.7.7.60
   2-C-methyl-D-erythritol 4-phosphate + CTP + H+ => 4-(cytidine 5'-diphospho)-2-C-methyl-D-erythritol + Diphosphate  (cytosol)
   Genes: k141_21_166 or k141_31_7 or k141_39_79 or k141_40_9

9. 4-(cytidine 5'-diphospho)-2-C-methyl-D-erythritol kinase (CDPMEK), EC 2.7.1.148
   4-(cytidine 5'-diphospho)-2-C-methyl-D-erythritol + ATP => 2-phospho-4-(cytidine 5'-diphospho)-2-C-methyl-D-erythritol + ADP + H+  (cytosol)
   Genes: k141_74_572

10. 2-C-methyl-D-erythritol 2,4-cyclodiphosphate synthase (MECDPS), EC 4.6.1.12
   2-phospho-4-(cytidine 5'-diphospho)-2-C-methyl-D-erythritol => 2-C-methyl-D-erythritol 2,4-cyclodiphosphate + CMP  (cytosol)
   Genes: k141_40_9

11. 2C-methyl-D-erythritol 2,4 cyclodiphosphate dehydratase (MECDPDH2)
   2-C-methyl-D-erythritol 2,4-cyclodiphosphate + NADH => 1-hydroxy-2-methyl-2-(E)-butenyl 4-diphosphate + H2O + NAD+  (cytosol)
   Genes: k141_24_94

12. 1-hydroxy-2-methyl-2-(E)-butenyl 4-diphosphate reductase (dmpp) (DMPPS), EC 1.17.1.2
   1-hydroxy-2-methyl-2-(E)-butenyl 4-diphosphate + H+ + NADH => Dimethylallyl diphosphate + H2O + NAD+  (cytosol)
   Genes: k141_21_253 or k141_42_37

13. Dimethylallyltranstransferase (DMATT), EC 2.5.1.1
   Dimethylallyl diphosphate + Isopentenyl diphosphate => Geranyl diphosphate + Diphosphate  (cytosol)
   Genes: k141_21_257 or k141_67_40

14. Geranyltranstransferase (GRTT), EC 2.5.1.10
   Geranyl diphosphate + Isopentenyl diphosphate => Farnesyl diphosphate + Diphosphate  (cytosol)
   Genes: k141_21_257 or k141_21_288 or k141_67_40

15. Octaprenyl pyrophosphate synthase (OCTDPS), EC 2.5.1.90
   Farnesyl diphosphate + 5 Isopentenyl diphosphate => All-trans-Octaprenyl diphosphate + 5 Diphosphate  (cytosol)
   Genes: k141_67_40

16. 1,4-dihydroxy-2-naphthoate octaprenyltransferase (DHNAOT)
   1,4-Dihydroxy-2-naphthoate + All-trans-Octaprenyl diphosphate => 2-Demethylmenaquinone 8 + CO2 + H+ + Diphosphate  (cytosol)

17. S-adenosylmethione:2-demethylmenaquinone methyltransferase (AMMQT8_2)
   2-Demethylmenaquinone 8 + S-Adenosyl-L-methionine => S-Adenosyl-L-homocysteine + H+ + Menaquinone 8  (cytosol)
   Genes: k141_68_144

18. L-aspartate oxidase (ASPO4)
   L-Aspartate + Menaquinone 8 => H+ + Iminoaspartate + Menaquinol 8  (cytosol)
   Genes: k141_67_92

19. Quinolinate synthase (QULNS), EC 2.5.1.72
   Dihydroxyacetone phosphate + Iminoaspartate => 2 H2O + Phosphate + Quinolinate  (cytosol)
   Genes: k141_67_71

20. Nicotinate-nucleotide diphosphorylase (carboxylating) (NNDPR), EC 2.4.2.19
   2 H+ + 5-Phospho-alpha-D-ribose 1-diphosphate + Quinolinate => CO2 + Nicotinate D-ribonucleotide + Diphosphate  (cytosol)
   Genes: k141_37_16

21. Undecaprenyl diphosphate synthase (UDCPDPS), EC 2.5.1.31
   Farnesyl diphosphate + 8 Isopentenyl diphosphate + H+ => 8 Diphosphate + Undecaprenyl diphosphate  (cytosol)
   Genes: k141_21_288 or (k141_21_288 and k141_67_40)

22. 1-hydroxy-2-methyl-2-(E)-butenyl 4-diphosphate reductase (ipdp) (IPDPS), EC 1.17.1.2
   1-hydroxy-2-methyl-2-(E)-butenyl 4-diphosphate + H+ + NADH => H2O + Isopentenyl diphosphate + NAD+  (cytosol)
   Genes: k141_21_253 or k141_42_37

23. Pyridoxine 5'-phosphate synthase (PDX5PS)
   1-deoxy-D-xylulose 5-phosphate + NAD+ + O-Phospho-4-hydroxy-L-threonine => CO2 + 2 H2O + H+ + NADH + Pyridoxine 5'-phosphate + Phosphate  (cytosol)
   Genes: k141_14_51 or k141_59_127 or (k141_14_51 and k141_59_127)

24. Pyridoxine 5'-phosphate oxidase (PDX5POi), EC 1.4.3.5
   O2 + Pyridoxine 5'-phosphate => Hydrogen peroxide + Pyridoxal 5'-phosphate  (cytosol)
   Genes: k141_37_26

25. D-alanine transaminase (ALATA_D2)
   D-Alanine + Pyridoxal 5'-phosphate => Pyridoxamine 5'-phosphate + Pyruvate  (cytosol)
   Genes: k141_78_75

26. Hypothetical enyme (HYPOE), EC 3.1.3.74
   H2O + Pyridoxamine 5'-phosphate => Phosphate + Pyridoxamine  (cytosol)

27. Pyridoxamine kinase (PYDAMK), EC 2.7.1.35
   ATP + Pyridoxamine => ADP + H+ + Pyridoxamine 5'-phosphate  (cytosol)
   Genes: k141_66_73

28. Pyridoxamine 5'-phosphate oxidase (PYAM5PO), EC 1.4.3.5
   H2O + O2 + Pyridoxamine 5'-phosphate => Hydrogen peroxide + Ammonium + Pyridoxal 5'-phosphate  (cytosol)
   Genes: k141_37_26

29. Alanine transaminase (ALATA_L2)
   L-Alanine + Pyridoxal 5'-phosphate => Pyridoxamine 5'-phosphate + Pyruvate  (cytosol)
   Genes: k141_78_75

30. Pyridoxal 5-phosphate phosphatase (PYDXPP), EC 3.1.3.74
   H2O + Pyridoxal 5'-phosphate => Phosphate + Pyridoxal  (cytosol)
   Genes: k141_74_214

31. Pyridoxine 5-phosphate phosphatase (PDXPP), EC 3.1.3.74
   H2O + Pyridoxine 5'-phosphate => Phosphate + Pyridoxine  (cytosol)
   Genes: k141_74_214

32. Pyridoxine kinase (PYDXNK), EC 2.7.1.35
   ATP + Pyridoxine => ADP + H+ + Pyridoxine 5'-phosphate  (cytosol)
   Genes: k141_66_73

33. Pyridoxine 5'-phosphate oxidase (anaerboic (PDX5PO2)
   NAD+ + Pyridoxine 5'-phosphate => H+ + NADH + Pyridoxal 5'-phosphate  (cytosol)

34. Thiazole phosphate synthesis (THZPSN)
   ATP + L-Cysteine + 1-deoxy-D-xylulose 5-phosphate + L-Tyrosine => 4-Hydroxy-benzyl alcohol + 4-Methyl-5-(2-phosphoethyl)-thiazole + L-Alanine + AMP + CO2 + H2O + H+ + Diphosphate  (cytosol)
   Genes: k141_53_13 or k141_53_40 or k141_59_131 or (k141_53_13 and k141_53_40)

35. Thiamine-phosphate diphosphorylase (TMPPP), EC 2.5.1.3
   2-Methyl-4-amino-5-hydroxymethylpyrimidine diphosphate + 4-Methyl-5-(2-phosphoethyl)-thiazole + H+ => Diphosphate + Thiamin monophosphate  (cytosol)
   Genes: k141_74_284 or k141_74_286

36. Thiamine-phosphate kinase (TMPK), EC 2.7.4.16
   ATP + Thiamin monophosphate => ADP + Thiamine diphosphate  (cytosol)
   Genes: k141_21_6

37. 2-oxoglutarate decarboxylase (OXGDC2), EC 4.1.1.71
   2-Oxoglutarate + H+ + Thiamine diphosphate => CO2 + Succinate semialdehyde-thiamin diphosphate anion  (cytosol)
   Genes: k141_74_212

38. 2-succinyl-6-hydroxy-2,4-cyclohexadiene 1-carboxylate synthase (SHCHCS2)
   Isochorismate + Succinate semialdehyde-thiamin diphosphate anion => 2-Succinyl-6-hydroxy-2,4-cyclohexadiene-1-carboxylate + Pyruvate + Thiamine diphosphate  (cytosol)
   Genes: k141_74_212

39. O-succinylbenzoate-CoA synthase (SUCBZS), EC 4.2.1.113
   2-Succinyl-6-hydroxy-2,4-cyclohexadiene-1-carboxylate => H2O + O-Succinylbenzoate  (cytosol)

40. O-succinylbenzoate-CoA ligase (SUCBZL), EC 6.2.1.26
   ATP + CoA + O-Succinylbenzoate => AMP + Diphosphate + O-Succinylbenzoyl-CoA  (cytosol)
   Genes: k141_25_34 or k141_30_20

41. 1,4-dihydroxy-2-napthoyl-CoA synthase (DHNCOAS)
   H+ + O-Succinylbenzoyl-CoA => 1,4-dihydroxy-2-napthoyl-CoA + H2O  (cytosol)
   Genes: k141_74_211

42. 1,4-dihydroxy-2-napthoyl-CoA thioesterase (DHNCOAT)
   1,4-dihydroxy-2-napthoyl-CoA + H2O => CoA + 1,4-Dihydroxy-2-naphthoate + H+  (cytosol)
   Genes: k141_74_214

43. Naphthoate synthase (NPHS), EC 4.1.3.36
   O-Succinylbenzoyl-CoA => CoA + 1,4-Dihydroxy-2-naphthoate  (cytosol)
   Genes: k141_74_211

44. Thiamin pyrophosphatase (TDP), EC 3.6.1.-, 3.6.1.15
   H2O + Thiamine diphosphate => H+ + Phosphate + Thiamin monophosphate  (cytosol)
   Genes: k141_67_67

45. 8-amino-7-oxononanoate synthase (AOXSr), EC 2.3.1.47
   L-Alanine + H+ + Pimeloyl-CoA <=> 8-Amino-7-oxononanoate + CO2 + CoA  (cytosol)
   Genes: k141_67_19 or k141_68_35 or k141_68_73 or k141_78_36

46. Adenosylmethionine-8-amino-7-oxononanoate transaminase (AMAOTr), EC 2.6.1.62
   8-Amino-7-oxononanoate + S-Adenosyl-L-methionine <=> S-Adenosyl-4-methylthio-2-oxobutanoate + 7,8-Diaminononanoate  (cytosol)
   Genes: k141_68_72

47. Dethiobiotin synthase (DBTS), EC 6.3.3.3
   ATP + CO2 + 7,8-Diaminononanoate => ADP + Dethiobiotin + 3 H+ + Phosphate  (cytosol)
   Genes: k141_68_76

48. Biotin synthase (ala-L producing) (BTS2)
   L-Cysteine + Dethiobiotin <=> L-Alanine + Biotin + 2 H+  (cytosol)
   Genes: k141_68_71

49. Biotin synthase (BTS3r), EC 2.8.1.6
   Dethiobiotin + 2 Sulfur <=> Biotin + Hydrogen sulfide  (cytosol)
   Genes: k141_68_71

50. Biotin synthase (BTS4), EC 2.8.1.6
   S-Adenosyl-L-methionine + Dethiobiotin + Sulfur => Biotin + 5'-Deoxyadenosine + H+ + L-Methionine  (cytosol)
   Genes: k141_68_71

51. 5'-deoxyadenosine nuclosidase (5DOAN)
   5'-Deoxyadenosine + H2O => 5'-deoxyribose + Adenine  (cytosol)

52. DTBTST
   2 S-Adenosyl-L-methionine + Dethiobiotin + Sulfur => Biotin + 2 5'-Deoxyadenosine + 2 L-Methionine  (cytosol)
   Genes: k141_68_71

53. Glutamyl-tRNA synthetase (GLUTRS), EC 6.1.1.17, 6.1.1.24
   ATP + L-Glutamate + TRNA (Glu) => AMP + L-Glutamyl-tRNA(Glu) + Diphosphate  (cytosol)
   Genes: k141_76_30 or k141_77_157

54. Glutamyl-tRNA reductase (GLUTRR), EC 1.2.1.70
   L-Glutamyl-tRNA(Glu) + H+ + NADPH => L-Glutamate 1-semialdehyde + NADP+ + TRNA (Glu)  (cytosol)

55. Glutamate-1-semialdehyde aminotransferase (G1SAT), EC 5.4.3.8
   L-Glutamate 1-semialdehyde <=> 5-Amino-4-oxopentanoate  (cytosol)

56. O-Phospho-4-hydroxy-L-threonine:2-oxoglutarate aminotransferase (OHPBAT), EC 2.6.1.52
   L-Glutamate + 2-Oxo-3-hydroxy-4-phosphobutanoate <=> 2-Oxoglutarate + O-Phospho-4-hydroxy-L-threonine  (cytosol)
   Genes: k141_30_42

57. 2-succinyl-5-enolpyruvyl-6-hydroxy-3-cyclohexene-1-carboxylate synthase (SEPHCHCS), EC 2.2.1.9
   2-Oxoglutarate + H+ + Isochorismate => 2-succinyl-5-enolpyruvyl-6-hydroxy-3-cyclohexene-1-carboxylate + CO2  (cytosol)
   Genes: k141_74_212

58. 2-succinyl-6-hydroxy-2,4-cyclohexadiene 1-carboxylate synthase (SHCHCS3), EC 4.2.99.20
   2-succinyl-5-enolpyruvyl-6-hydroxy-3-cyclohexene-1-carboxylate => 2-Succinyl-6-hydroxy-2,4-cyclohexadiene-1-carboxylate + Pyruvate  (cytosol)
   Genes: k141_74_212

59. 4-Hydroxy-L-threonine synthase (4HTHRS), EC 4.2.3.1
   H2O + O-Phospho-4-hydroxy-L-threonine => 4-Hydroxy-L-threonine + Phosphate  (cytosol)
   Genes: k141_14_125

60. 4-Hydroxy-L-threonine kinase (4HTHRK), EC 2.7.1
   4-Hydroxy-L-threonine + ATP => ADP + H+ + O-Phospho-4-hydroxy-L-threonine  (cytosol)

61. Adenosyl cobinamide kinase (ADOCBIK), EC 2.7.1.156
   Adenosyl cobinamide + ATP => Adenosyl cobinamide phosphate + ADP + H+  (cytosol)
   Genes: k141_32_4

62. S-adenosylmethione:2-demthylmenaquinole methyltransferase (menaquinone 8) (AMMQLT8), EC 2.1.1.163
   2-Demethylmenaquinol 8 + S-Adenosyl-L-methionine => S-Adenosyl-L-homocysteine + H+ + Menaquinol 8  (cytosol)
   Genes: k141_68_144

63. 4-amino-2-methyl-5-phosphomethylpyrimidine synthetase (AMPMS2)
   5-amino-1-(5-phospho-D-ribosyl)imidazole + H2O + NAD+ => 4-Amino-2-methyl-5-phosphomethylpyrimidine + 2 Formate + 3 H+ + NADH  (cytosol)
   Genes: k141_74_287

64. Phosphomethylpyrimidine kinase (PMPK), EC 2.7.4.7
   4-Amino-2-methyl-5-phosphomethylpyrimidine + ATP => 2-Methyl-4-amino-5-hydroxymethylpyrimidine diphosphate + ADP  (cytosol)
   Genes: k141_66_73 or k141_74_284

65. Aspartate 1-decarboxylase (ASP1DC), EC 4.1.1.11, 4.1.1.15
   L-Aspartate + H+ => Beta-Alanine + CO2  (cytosol)
   Genes: k141_14_77 or k141_74_476

66. Pantothenate synthase (PANTS), EC 6.3.2.1
   Beta-Alanine + ATP + (R)-Pantoate => AMP + H+ + (R)-Pantothenate + Diphosphate  (cytosol)
   Genes: k141_14_76

67. Pantothenate kinase (PNTK), EC 2.7.1.33
   ATP + (R)-Pantothenate => D-4'-Phosphopantothenate + ADP + H+  (cytosol)
   Genes: k141_14_43 or k141_77_146

68. Phosphopantothenate-cysteine ligase (PPNCL2), EC 6.3.2.5
   D-4'-Phosphopantothenate + CTP + L-Cysteine => N-((R)-4-Phosphopantothenoyl)-L-cysteine + CMP + H+ + Diphosphate  (cytosol)
   Genes: k141_74_589

69. Phosphopantothenoylcysteine decarboxylase (PPCDC), EC 4.1.1.36
   N-((R)-4-Phosphopantothenoyl)-L-cysteine + H+ => CO2 + Pantetheine 4'-phosphate  (cytosol)
   Genes: k141_74_589

70. Pantetheine-phosphate adenylyltransferase (PTPATi), EC 2.7.7.3
   ATP + H+ + Pantetheine 4'-phosphate => Dephospho-CoA + Diphosphate  (cytosol)
   Genes: k141_53_248

71. Dephospho-CoA kinase (DPCOAK), EC 2.7.1.24
   ATP + Dephospho-CoA => ADP + CoA + H+  (cytosol)
   Genes: k141_68_19

72. L-aspartate oxidase (ASPO3)
   L-Aspartate + Ubiquinone-8 => H+ + Iminoaspartate + Ubiquinol-8  (cytosol)
   Genes: k141_67_92

73. L-aspartate oxidase (ASPO5), EC 1.5.99
   L-Aspartate + Fumarate => H+ + Iminoaspartate + Succinate  (cytosol)
   Genes: k141_67_92

74. L-aspartate oxidase (ASPO6), EC 1.4.3.16
   L-Aspartate + O2 => Hydrogen peroxide + H+ + Iminoaspartate  (cytosol)
   Genes: k141_67_92

75. 6-carboxyhexanoate-CoA ligase (CHCOAL), EC 6.2.1.14
   ATP + CoA + Pimelate => AMP + Pimeloyl-CoA + Diphosphate  (cytosol)

76. 3,4-Dihydroxy-2-butanone-4-phosphate synthase (DB4PS), EC 4.1.99.12
   D-Ribulose 5-phosphate => 3,4-dihydroxy-2-butanone 4-phosphate + Formate  (cytosol)
   Genes: k141_53_96

77. Riboflavin synthase (RBFSa), EC 2.5.1.78, 2.5.1.9
   4-(1-D-Ribitylamino)-5-aminouracil + 3,4-dihydroxy-2-butanone 4-phosphate => 6,7-Dimethyl-8-(1-D-ribityl)lumazine + 2 H2O + Phosphate  (cytosol)
   Genes: k141_14_230 or k141_14_63 or (k141_14_230 and k141_14_63)

78. Riboflavin synthase (RBFSb), EC 2.5.1.9
   2 6,7-Dimethyl-8-(1-D-ribityl)lumazine => 4-(1-D-Ribitylamino)-5-aminouracil + Riboflavin C17H20N4O6  (cytosol)
   Genes: k141_14_230 or k141_14_63 or (k141_14_230 and k141_14_63)

79. Riboflavin kinase (RBFK), EC 2.7.1.26
   ATP + Riboflavin C17H20N4O6 => ADP + FMN C17H19N4O9P + H+  (cytosol)
   Genes: k141_67_161

80. FMN adenylyltransferase (FMNAT), EC 2.7.7.2
   ATP + FMN C17H19N4O9P + H+ => FAD + Diphosphate  (cytosol)
   Genes: k141_67_161

81. FMN reductase (FMNRx2), EC 1.5.1.-, 1.5.1.38, 1.5.1.39
   FMN C17H19N4O9P + H+ + NADPH => Reduced FMN + NADP+  (cytosol)
   Genes: k141_74_601

82. 2 3 dihydroxybenzoylserine hydrolase (DHBSH_1)
   2,3-dihydroxybenzoylserine + H2O => 2,3-Dihydroxybenzoate + L-Serine  (cytosol)

83. 2,3-dihydro-2,3-dihydroxybenzoate dehydrogenase (DHBD), EC 1.3.1.28
   2,3-Dihydro-2,3-dihydroxybenzoate + NAD+ <=> 2,3-Dihydroxybenzoate + H+ + NADH  (cytosol)
   Genes: k141_25_36 or k141_59_75

84. 1-Deoxy-D-xylulose kinase (DXYLK), EC 2.7.1
   ATP + 1-deoxy-D-xylulose => ADP + 1-deoxy-D-xylulose 5-phosphate + H+  (cytosol)
   Genes: k141_74_515

85. Erythrose 4-phosphate dehydrogenase (E4PD), EC 1.2.1.72
   D-Erythrose 4-phosphate + H2O + NAD+ <=> 4-Phospho-D-erythronate + 2 H+ + NADH  (cytosol)
   Genes: k141_14_151

86. Erythronate 4-phosphate (4per) dehydrogenase (PERD), EC 1.1.1.290
   4-Phospho-D-erythronate + NAD+ <=> H+ + NADH + 2-Oxo-3-hydroxy-4-phosphobutanoate  (cytosol)
   Genes: k141_25_85 or k141_67_27

87. GDP diphosphokinase (GDPDPK), EC 2.7.6.5
   ATP + GDP => AMP + H+ + Guanosine 3',5'-bis(diphosphate)  (cytosol)
   Genes: k141_33_15 or k141_40_31

88. Guanosine-3',5'-bis(diphosphate) 3'-diphosphatase (PPGPPDP), EC 3.1.7.2
   H2O + Guanosine 3',5'-bis(diphosphate) => GDP + Diphosphate  (cytosol)
   Genes: k141_21_202 or k141_40_31

89. Glutathione oxidoreductase (GTHOr), EC 1.8.1.7
   Oxidized glutathione + H+ + NADPH <=> 2 Reduced glutathione + NADP+  (cytosol)
   Genes: k141_30_6 or k141_74_597

90. Glutathione hydralase (periplasmic) (GTHRDHpp), EC 3.4.19.13
   Reduced glutathione + H2O => Cys Gly + L-Glutamate  (periplasm)

91. GTP cyclohydrolase I (GTPCI), EC 3.5.4.16
   GTP + H2O => 2-Amino-4-hydroxy-6-(erythro-1,2,3-trihydroxypropyl)dihydropteridine triphosphate + Formate + H+  (cytosol)
   Genes: k141_39_72

92. Dihydroneopterin triphosphate pyrophosphatase (DNTPPA), EC 3.6.1.67
   2-Amino-4-hydroxy-6-(erythro-1,2,3-trihydroxypropyl)dihydropteridine triphosphate + H2O => Dihydroneopterin monophosphate + H+ + Diphosphate  (cytosol)
   Genes: k141_74_451 or k141_77_48

93. Dihydroneopterin monophosphate dephosphorylase (DNMPPA), EC 3.6.1.-
   Dihydroneopterin monophosphate + H2O => Dihydroneopterin + Phosphate  (cytosol)
   Genes: k141_24_87 or k141_74_451 or k141_77_48

94. Dihydroneopterin aldolase reversible (DHNPA2r), EC 4.1.2.25
   Dihydroneopterin <=> 6-hydroxymethyl dihydropterin + Glycolaldehyde  (cytosol)
   Genes: k141_67_54

95. 6-hydroxymethyl-dihydropterin pyrophosphokinase (HPPK2), EC 2.7.6.3
   6-hydroxymethyl dihydropterin + ATP => 6-hydroxymethyl-dihydropterin pyrophosphate + AMP + H+  (cytosol)
   Genes: k141_53_230 or k141_77_37

96. GTP cyclohydrolase II (25drapp) (GTPCII2), EC 3.5.4.25
   GTP + 3 H2O => 2,5-Diamino-6-(ribosylamino)-4-(3H)-pyrimidinone 5'-phosphate + Formate + 2 H+ + Diphosphate  (cytosol)
   Genes: k141_53_96

97. Diaminohydroxyphosphoribosylaminopryrimidine deaminase (25drapp) (DHPPDA2), EC 3.5.4.26
   2,5-Diamino-6-(ribosylamino)-4-(3H)-pyrimidinone 5'-phosphate + H2O + H+ => 5-Amino-6-(5'-phosphoribosylamino)uracil + Ammonium  (cytosol)
   Genes: k141_21_291

98. 5-amino-6-(5-phosphoribosylamino)uracil reductase (APRAUR), EC 1.1.1.193
   5-Amino-6-(5'-phosphoribosylamino)uracil + H+ + NADPH => 5-Amino-6-(5'-phosphoribitylamino)uracil + NADP+  (cytosol)
   Genes: k141_21_291

99. Pyrimidine phosphatase (PMDPHT), EC 3.1.3.-, 3.1.3.104
   5-Amino-6-(5'-phosphoribitylamino)uracil + H2O => 4-(1-D-Ribitylamino)-5-aminouracil + Phosphate  (cytosol)
   Genes: k141_14_230 and k141_14_63

100. GTP diphosphokinase (GTPDPK), EC 2.7.6.5
   ATP + GTP => AMP + Guanosine 3'-diphosphate 5'-triphosphate + H+  (cytosol)
   Genes: k141_33_15 or k141_40_31

101. Guanosine 3'-diphosphate 5'-triphosphate 3'-diphosphatase (GDPTPDP), EC 3.1.7.2
   Guanosine 3'-diphosphate 5'-triphosphate + H2O => GTP + Diphosphate  (cytosol)
   Genes: k141_21_202 or k141_40_31

102. Hydroxymethylpyrimidine kinase (ATP) (HMPK1), EC 2.7.1.49
   4-Amino-5-hydroxymethyl-2-methylpyrimidine + ATP => 4-Amino-2-methyl-5-phosphomethylpyrimidine + ADP + H+  (cytosol)
   Genes: k141_74_284

103. Isochorismate synthase (ICHORS), EC 5.4.4.2
   Chorismate <=> Isochorismate  (cytosol)
   Genes: k141_74_174 or k141_74_212 or k141_74_213

104. Isochorismatase (ICHORT), EC 3.3.2.1
   H2O + Isochorismate => 2,3-Dihydro-2,3-dihydroxybenzoate + Pyruvate  (cytosol)

105. Lipoate-ATP adenylate transferase (LIPATPT), EC 2.7.7.63, 6.3.1.20
   ATP + Lipoate + H+ => Lipoyl-AMP + Diphosphate  (cytosol)
   Genes: k141_74_598

106. Lipoyl-adenylate protein ligase (LIPAMPL)
   Lipoyl-AMP => AMP + Lipoate (protein bound)  (cytosol)
   Genes: k141_74_598

107. 3-methyl-2-oxobutanoate hydroxymethyltransferase (MOHMT), EC 2.1.2.11
   3-Methyl-2-oxobutanoate + H2O + 5,10-Methylenetetrahydrofolate => 2-Dehydropantoate + 5,6,7,8-Tetrahydrofolate  (cytosol)
   Genes: k141_74_484

108. 2-dehydropantoate 2-reductase (DPR), EC 1.1.1.169
   2-Dehydropantoate + H+ + NADPH => NADP+ + (R)-Pantoate  (cytosol)
   Genes: k141_37_4 or k141_66_74

109. NAD diphosphatase (NADDP), EC 3.6.1.22, 3.6.1.9
   H2O + NAD+ => AMP + 2 H+ + NMN  (cytosol)
   Genes: k141_53_112 or k141_74_498 or k141_77_140

110. Nicotinamide-nucleotide adenylyltransferase (NMNAT), EC 2.7.7.1, 2.7.7.18
   ATP + H+ + NMN => NAD+ + Diphosphate  (cytosol)
   Genes: k141_14_18

111. Nicotinamide-nucleotide amidase (NMNDA), EC 3.5.1.42
   H2O + NMN => Ammonium + Nicotinate D-ribonucleotide  (cytosol)
   Genes: k141_30_14

112. NAD kinase (NADK), EC 2.7.1.23
   ATP + NAD+ => ADP + H+ + NADP+  (cytosol)
   Genes: k141_59_125

113. NAD synthase (nh3) (NADS1), EC 6.3.1.5, 6.3.5.1
   ATP + Deamino-NAD+ + Ammonium => AMP + H+ + NAD+ + Diphosphate  (cytosol)
   Genes: k141_14_194

114. L threonine phosphate decarboxylase (THRPDC), EC 4.1.1.81
   H+ + L-Threonine O-3-phosphate => D-1-Aminopropan-2-ol O-phosphate + CO2  (cytosol)
   Genes: k141_59_45 or k141_77_108